Purine metabolism (De novo) in an organism or community that the file does not name
Subsystem of SRR9275498.asm1 (Gibbons-Lab/2021_microbiome_course_data), a genome-scale metabolic model of an organism or community that the file does not name. It holds 3 reactions and 4 genes.
The model file names no subsystems; reactions are grouped by the subsystem or pathway that their identifiers have in BiGG, VMH, KEGG or MetaCyc, so a group may be only a fragment of its pathway.

- ATP + Glycine + 5-Phospho-beta-D-ribosylamine <-> ADP + N1-(5-Phospho-D-ribosyl)glycinamide + H+ + Phosphate in the cytosol. Phosphoribosylamine---glycine ligase (EC 6.3.4.13), encoded by k141_77_148.
- ATP + 2-(Formamido)-N1-(5-phospho-D-ribosyl)acetamidine -> ADP + 5-amino-1-(5-phospho-D-ribosyl)imidazole + Phosphate + H+ in the cytosol. Phosphoribosylformylglycinamidine cyclo-ligase (EC 6.3.3.1), encoded by k141_77_147.
- 5-amino-1-(5-phospho-D-ribosyl)imidazole + ATP + CO2 + H2O -> 5-amino-1-(5-phospho-D-ribosyl)imidazole-4-carboxylate + ADP + 2 H+ + Phosphate in the cytosol. Phosphoribosylaminoimidazole carboxylase  ATP dependent, encoded by k141_77_154 and k141_77_155.